One subsystem of EcuniculiEC1 (maureencarey/paradigm), a genome-scale metabolic model of an organism or community that the file does not name: 6 reactions and 1 gene.
The model file names no subsystems; reactions are grouped by the subsystem or pathway that their identifiers have in BiGG, VMH, KEGG or MetaCyc, so a group may be only a fragment of its pathway.

1. ATP synthase (10 protons for three ATP)
   3 ADP [cytosol] + 10 H+ [extracellular space] + 3 Phosphate [cytosol] => 3 ATP [cytosol] + 3 H2O [cytosol] + 7 H+ [cytosol]

2. NADH dehydrogenase
   3 H+ [cytosol] + NADH [cytosol] + Ubiquinone [cytosol] => 2 H+ [extracellular space] + NAD+ [cytosol] + Ubiquinol [cytosol]

3. Quinon:iron(III) oxidoreductase
   2 Iron (Fe3+) [extracellular space] + Ubiquinol [cytosol] => 2 Fe2+ [extracellular space] + 2 H+ [extracellular space] + Ubiquinone [cytosol]

4. Ferredoxin NADH linked hydrogenase
   Ferredoxin (reduced form 4:2) + 3 H+ + NADH => Ferredoxin (oxidized form 4:2) + 2 Hydrogen + NAD+  (cytosol)
   Genes: AEWD_050970-t26_1-p1

5. Ferredoxin NADPH linked hydrogenase
   Ferredoxin (oxidized form 4:2) + 2 Hydrogen + NADP+ => Ferredoxin (reduced form 4:2) + 3 H+ + NADPH  (cytosol)

6. Official Name Ferredoxin hydrogenase
   Ferredoxin (reduced form 4:2) + 2 H+ => Ferredoxin (oxidized form 4:2) + Hydrogen  (cytosol)
   Genes: AEWD_050970-t26_1-p1

Subsystem: Energy Metabolism